A KEGG organism pathway
Organism: Methylophilus sp. DW102 (Prokaryotes > Bacteria > Betaproteobacteria > Methylophilus)
Derived from the reference map by orthology, which does not show that the pathway is active here.
Only part of this genome's gene assignments is listed here.

[Interactions and regulation (reference wiring, genes placed by orthology)]
Orthophosphate is linked to phoR (relation type not given).
phoR activates phoB by phosphorylation.
phoB induces expression of MTDW_17570 [ALP].
Nitrate/Nitrite is linked to MTDW_12360 [narX] (relation type not given).
MTDW_12360 [narX] activates narL by phosphorylation.
Potassium cation is linked to MTDW_06250 [envZ] (relation type not given).
MTDW_06250 [envZ] activates ompR by phosphorylation.
Nitrogen is linked to glnL and MTDW_24870 [ntrY] (relation type not given).
MTDW_24870 [ntrY] activates MTDW_24860 [ntrX] by phosphorylation.
glnL activates ntrC by phosphorylation.
ntrC induces expression of glnT.
MTDW_02740 [pilS] activates the complex of MTDW_02730 [pilR] + MTDW_02260 [rpoN] by phosphorylation.
MTDW_00400 [algZ] activates MTDW_00410 [algR] by phosphorylation.
cis-11-Methyl-2-dodecenoic acid/12-Methyltetradecanoic acid is linked to MTDW_11330 [rpfC] (relation type not given).
MTDW_11330 [rpfC] dissociates from MTDW_11320 [rpfF].
flgM inhibits MTDW_14550 [fliA].

[Genes]
ccoN (MTDW_17090): cytochrome c oxidase cbb3-type subunit I [K00404; EC 7.1.1.9]
ccoO (MTDW_17080): cytochrome c oxidase cbb3-type subunit II [K00405]
ccoP (MTDW_17070): cytochrome c oxidase cbb3-type subunit III [K00406]
petA (MTDW_24180): ubiquinol-cytochrome c reductase iron-sulfur subunit [K00411; EC 7.1.1.8]
MTDW_24170: ubiquinol-cytochrome c reductase cytochrome b subunit [K00412]
MTDW_24160: ubiquinol-cytochrome c reductase cytochrome c1 subunit [K00413]
MTDW_16760: cytochrome bd ubiquinol oxidase subunit I [K00425; EC 7.1.1.7]
cydB (MTDW_16770): cytochrome bd ubiquinol oxidase subunit II [K00426; EC 7.1.1.7]
MTDW_17310: [protein-PII] uridylyltransferase [K00990; EC 2.7.7.59]
MTDW_17570: alkaline phosphatase [K01077; EC 3.1.3.1]
glnT (MTDW_11490): glutamine synthetase [K01915; EC 6.3.1.2]
MTDW_13720: polysaccharide biosynthesis/export protein [K01991]
MTDW_18070: phosphate transport system substrate-binding protein [K02040]
MTDW_05540: heme a synthase [K02259; EC 1.17.99.9]
dnaA (MTDW_00010): chromosomal replication initiator protein [K02313]
flgM (MTDW_12030): negative regulator of flagellin synthesis FlgM [K02398]
flhC (MTDW_14490): flagellar transcriptional activator FlhC [K02402]
flhD (MTDW_14500): flagellar transcriptional activator FlhD [K02403]
MTDW_14550: RNA polymerase sigma factor FliA [K02405]
motA (MTDW_14470): chemotaxis protein MotA [K02556]
MTDW_14560: chemotaxis protein MotA [K02556]
MTDW_02730: two-component system, NtrC family, response regulator PilR [K02667]
MTDW_02740: two-component system, NtrC family, sensor histidine kinase PilS [K02668; EC 2.7.13.3]
MTDW_02260: RNA polymerase sigma-54 factor [K03092]
MTDW_08450: hypothetical protein [K03406]
MTDW_14410: methyl-accepting chemotaxis protein [K03406]
MTDW_08280: two-component system, chemotaxis family, sensor kinase CheA [K03407; EC 2.7.13.3]
cheA (MTDW_14430): two-component system, chemotaxis family, sensor kinase CheA [K03407; EC 2.7.13.3]
MTDW_13670: triphosphoribosyl-dephospho-CoA synthase [K05966; EC 2.4.2.52]
msrP (MTDW_14600): methionine sulfoxide reductase catalytic subunit [K07147; EC 1.8.-.-]
phoR (MTDW_06310): two-component system, OmpR family, phosphate regulon sensor histidine kinase PhoR [K07636; EC 2.7.13.3]
MTDW_06250: two-component system, OmpR family, osmolarity sensor histidine kinase EnvZ [K07638; EC 2.7.13.3]
phoB (MTDW_04930): two-component system, OmpR family, phosphate regulon response regulator PhoB [K07657]
ompR (MTDW_06260): two-component system, OmpR family, phosphate regulon response regulator OmpR [K07659]
MTDW_16950: two-component system, OmpR family, KDP operon response regulator KdpE [K07667]
MTDW_12360: two-component system, NarL family, nitrate/nitrite sensor histidine kinase NarX [K07673; EC 2.7.13.3]
narL (MTDW_12350): two-component system, NarL family, nitrate/nitrite response regulator NarL [K07684]
glnL (MTDW_01080): two-component system, NtrC family, nitrogen regulation sensor histidine kinase GlnL [K07708; EC 2.7.13.3]
ntrC (MTDW_01070): two-component system, NtrC family, nitrogen regulation response regulator GlnG [K07712]
MTDW_05900: multidrug efflux pump [K07788]
MTDW_05890: multidrug efflux pump [K07789]
MTDW_05910: membrane fusion protein, multidrug efflux system [K07799]
MTDW_00400: two-component system, LytTR family, sensor histidine kinase AlgZ [K08082; EC 2.7.13.3]
MTDW_00410: two-component system, LytTR family, response regulator AlgR [K08083]
MTDW_11330: two-component system, sensor histidine kinase RpfC [K10715; EC 2.7.13.3]
MTDW_27130: TolC family protein [K12340]
MTDW_24870: two-component system, NtrC family, nitrogen regulation sensor histidine kinase NtrY [K13598; EC 2.7.13.3]
MTDW_24860: two-component system, NtrC family, nitrogen regulation response regulator NtrX [K13599]
MTDW_11320: DSF synthase [K13816]
MTDW_14590: methionine sulfoxide reductase heme-binding subunit [K17247]
MTDW_08670: membrane fusion protein, multidrug efflux system [K18094]
MTDW_08680: multidrug efflux pump [K18095]

Name of this pathway: Two-component system - Methylophilus sp. DW102
KEGG pathway medz02020
Class: Environmental Information Processing > Signal transduction
